A KEGG organism pathway
Organism: Chlamydia trachomatis L3/404/LN (Prokaryotes > Bacteria > Chlamydiota > Chlamydia)
Derived from the reference map by orthology, which does not show that the pathway is active here.

[Genes]
L3404_00781: 16S ribosomal RNA [K01977]
L3404_00794: 16S ribosomal RNA [K01977]
L3404_00782: 23S ribosomal RNA [K01980]
L3404_00795: 23S ribosomal RNA [K01980]
L3404_00783: 5S ribosomal RNA [K01985]
L3404_00796: 5S ribosomal RNA [K01985]
L3404_00099: 30S ribosomal protein S1 [K02945]
L3404_00718: 30S ribosomal protein S2 [K02967]
L3404_00549: 30S ribosomal protein S3 [K02982]
L3404_00657: 30S ribosomal protein S4 [K02986]
L3404_00539: 30S ribosomal protein S5 [K02988]
L3404_00849: 30S ribosomal protein S6 [K02990]
L3404_00457: 30S ribosomal protein S7 [K02992]
L3404_00542: 30S ribosomal protein S8 [K02994]
L3404_00128: 30S ribosomal protein S9 [K02996]
L3404_00455: 30S ribosomal protein S10 [K02946]
L3404_00535: 30S ribosomal protein S11 [K02948]
L3404_00458: 30S ribosomal protein S12 [K02950]
L3404_00536: 30S ribosomal protein S13 [K02952]
L3404_00834: 30S ribosomal protein S14 [K02954]
L3404_00896: 30S ribosomal protein S15 [K02956]
L3404_00028: 30S ribosomal protein S16 [K02959]
L3404_00546: 30S ribosomal protein S17 [K02961]
L3404_00850: 30S ribosomal protein S18 [K02963]
L3404_00551: 30S ribosomal protein S19 [K02965]
L3404_00648: 30S ribosomal protein S20 [K02968]
L3404_00354: 30S ribosomal protein S21 [K02970]
L3404_00323: 50S ribosomal protein L1 [K02863]
L3404_00552: 50S ribosomal protein L2 [K02886]
L3404_00555: 50S ribosomal protein L3 [K02906]
L3404_00554: 50S ribosomal protein L4 [K02926]
L3404_00543: 50S ribosomal protein L5 [K02931]
L3404_00541: 50S ribosomal protein L6 [K02933]
L3404_00851: 50S ribosomal protein L9 [K02939]
L3404_00322: 50S ribosomal protein L10 [K02864]
L3404_00324: 50S ribosomal protein L11 [K02867]
L3404_00321: 50S ribosomal protein L7/L12 [K02935]
L3404_00127: 50S ribosomal protein L13 [K02871]
L3404_00545: 50S ribosomal protein L14 [K02874]
L3404_00538: 50S ribosomal protein L15 [K02876]
L3404_00548: 50S ribosomal protein L16 [K02878]
L3404_00533: 50S ribosomal protein L17 [K02879]
L3404_00540: 50S ribosomal protein L18 [K02881]
L3404_00030: 50S ribosomal protein L19 [K02884]
L3404_00887: 50S ribosomal protein L20 [K02887]
L3404_00436: 50S ribosomal protein L21 [K02888]
L3404_00550: 50S ribosomal protein L22 [K02890]
L3404_00553: 50S ribosomal protein L23 [K02892]
L3404_00544: 50S ribosomal protein L24 [K02895]
L3404_00847: 50S ribosomal protein L25/general stress protein Ctc [K02897]
L3404_00435: 50S ribosomal protein L27 [K02899]
L3404_00087: 50S ribosomal protein L28 [K02902]
L3404_00547: 50S ribosomal protein L29 [K02904]
L3404_00024: 50S ribosomal protein L31 type
L3404_00860: 50S ribosomal protein L32 [K02911]
L3404_00154: 50S ribosomal protein L33 [K02913]
L3404_00886: 50S ribosomal protein L35 [K02916]
L3404_00833: 50S ribosomal protein L36 [K02919]

This pathway is Ribosome - Chlamydia trachomatis L3/404/LN.
KEGG pathway ctrn03010
Class: Genetic Information Processing > Translation
